One subsystem of AGORA2 Staphylococcus epidermidis NIHLM001, a genome-scale metabolic model of Staphylococcus epidermidis NIHLM001, version 2.01: 5 reactions and 4 genes.

reaction | equation | compartment | EC | gene rule | PMID
beta-D-Galactosyl-1,4-beta-D-glucosylceramide galactohydrolase | beta-D-Galactosyl-1,4-beta-D-glucosylceramide + Water <=> D-Galactose + D-glucosyl-N-acylsphingosine | cytosol | - | HMPREF9975_RS06515 | -
beta-D-Galactosyl-1,4-beta-D-glucosylceramide galactohydrolase | beta-D-Galactosyl-1,4-beta-D-glucosylceramide + Water <=> beta D-Galactose + D-glucosyl-N-acylsphingosine | cytosol | - | HMPREF9975_RS06515 | -
Sphingomyelin Phosphodiesterase | Water + sphingomyelin betaine => choline phosphate(1-) + N-acylsphingosine + proton | cytosol | 3.1.4.12 | HMPREF9975_RS00540 or HMPREF9975_RS10955 | -
S-Adenosyl-L-Methionine:Phosphodimethylethanolamine N-Methyltransferase | Phosphodimethylethanolamine + S-Adenosyl-L-methionine <=> S-Adenosyl-L-homocysteine + choline phosphate(1-) | cytosol | 2.1.1.103 | cobA | -
S-Adenosyl-L-Methionine:Methylethanolamine Phosphate N-Methyltransferase | N-methylethanolaminium phosphate(1-) + S-Adenosyl-L-methionine <=> Phosphodimethylethanolamine + S-Adenosyl-L-homocysteine + 2 proton | cytosol | 2.1.1.103 | cobA | -

Subsystem: Sphingolipid metabolism